pfal_Schizont (Chenmengpin/computational-biology): Exchange
Organism: Plasmodium falciparum 3D7
134 reactions and 1 gene.

1. pchol pf 16 0 16 0tg
   phosphatidylcholine(plasmodium,C16:0,C16:0) [cytosol] <=> phosphatidylcholine(plasmodium,C16:0,C16:0) [Golgi]

2. pchol pf 16 0 18 1tg
   phosphatidylcholine(plasmodium,C16:0,C18:1) [cytosol] <=> phosphatidylcholine(plasmodium,C16:0,C18:1) [Golgi]

3. pchol pf 16 0 18 2tg
   phosphatidylcholine(plasmodium,C16:0,C18:2) [cytosol] <=> phosphatidylcholine(plasmodium,C16:0,C18:2) [Golgi]

4. pchol pf 18 1 18 1tg
   phosphatidylcholine(plasmodium,C18:1,C18:1) [cytosol] <=> phosphatidylcholine(plasmodium,C18:1,C18:1) [Golgi]

5. pchol pf 18 1 18 2tg
   phosphatidylcholine(plasmodium,C18:1,C18:2) [cytosol] <=> phosphatidylcholine(plasmodium,C18:1,C18:2) [Golgi]

6. pchol pf 18 2 18 2tg
   phosphatidylcholine(plasmodium,C18:2,C18:2) [cytosol] <=> phosphatidylcholine(plasmodium,C18:2,C18:2) [Golgi]

7. dag pf 16 0 18 0tg
   diacylglycerol(plasmodium,C16:0,C18:0) [cytosol] <=> diacylglycerol(plasmodium,C16:0,C18:0) [Golgi]

8. dag pf 16 0 20 4tg
   diacylglycerol(plasmodium,C16:0,C20:4) [cytosol] <=> diacylglycerol(plasmodium,C16:0,C20:4) [Golgi]

9. dag pf 18 0 16 0tg
   diacylglycerol(plasmodium,C18:0,C16:0) [cytosol] <=> diacylglycerol(plasmodium,C18:0,C16:0) [Golgi]

10. dag pf 18 0 18 0tg
   diacylglycerol(plasmodium,C18:0,C18:0) [cytosol] <=> diacylglycerol(plasmodium,C18:0,C18:0) [Golgi]

11. dag pf 18 0 18 1tg
   diacylglycerol(plasmodium,C18:0,C18:1) [cytosol] <=> diacylglycerol(plasmodium,C18:0,C18:1) [Golgi]

12. dag pf 18 0 18 2tg
   diacylglycerol(plasmodium,C18:0,C18:2) [cytosol] <=> diacylglycerol(plasmodium,C18:0,C18:2) [Golgi]

13. dag pf 18 0 20 4tg
   diacylglycerol(plasmodium,C18:0,C20:4) [cytosol] <=> diacylglycerol(plasmodium,C18:0,C20:4) [Golgi]

14. dag pf 18 1 16 0tg
   diacylglycerol(plasmodium,C18:1,C16:0) [cytosol] <=> diacylglycerol(plasmodium,C18:1,C16:0) [Golgi]

15. dag pf 18 1 18 0tg
   diacylglycerol(plasmodium,C18:1,C18:0) [cytosol] <=> diacylglycerol(plasmodium,C18:1,C18:0) [Golgi]

16. dag pf 18 1 20 4tg
   diacylglycerol(plasmodium,C18:1,C20:4) [cytosol] <=> diacylglycerol(plasmodium,C18:1,C20:4) [Golgi]

17. dag pf 18 2 16 0tg
   diacylglycerol(plasmodium,C18:2,C16:0) [cytosol] <=> diacylglycerol(plasmodium,C18:2,C16:0) [Golgi]

18. dag pf 18 2 18 0tg
   diacylglycerol(plasmodium,C18:2,C18:0) [cytosol] <=> diacylglycerol(plasmodium,C18:2,C18:0) [Golgi]

19. dag pf 18 2 18 1tg
   diacylglycerol(plasmodium,C18:2,C18:1) [cytosol] <=> diacylglycerol(plasmodium,C18:2,C18:1) [Golgi]

20. dag pf 18 2 20 4tg
   diacylglycerol(plasmodium,C18:2,C20:4) [cytosol] <=> diacylglycerol(plasmodium,C18:2,C20:4) [Golgi]

21. dag pf 20 4 16 0tg
   diacylglycerol(plasmodium,C20:4,C16:0) [cytosol] <=> diacylglycerol(plasmodium,C20:4,C16:0) [Golgi]

22. dag pf 20 4 18 0tg
   diacylglycerol(plasmodium,C20:4,C18:0) [cytosol] <=> diacylglycerol(plasmodium,C20:4,C18:0) [Golgi]

23. dag pf 20 4 18 1tg
   diacylglycerol(plasmodium,C20:4,C18:1) [cytosol] <=> diacylglycerol(plasmodium,C20:4,C18:1) [Golgi]

24. dag pf 20 4 18 2tg
   diacylglycerol(plasmodium,C20:4,C18:2) [cytosol] <=> diacylglycerol(plasmodium,C20:4,C18:2) [Golgi]

25. pchol pf 16 0 20 4tg
   phosphatidylcholine(plasmodium,C16:0,C20:4) [cytosol] <=> phosphatidylcholine(plasmodium,C16:0,C20:4) [Golgi]

26. dag pf 16 0 18 1r
   diacylglycerol(plasmodium,C16:0,C18:1) [endoplasmic reticulum] <=> diacylglycerol(plasmodium,C16:0,C18:1) [cytosol]

27. dag pf 16 0 18 1tg
   diacylglycerol(plasmodium,C16:0,C18:1) [cytosol] <=> diacylglycerol(plasmodium,C16:0,C18:1) [Golgi]

28. dag pf 16 0 18 2r
   diacylglycerol(plasmodium,C16:0,C18:2) [endoplasmic reticulum] <=> diacylglycerol(plasmodium,C16:0,C18:2) [cytosol]

29. dag pf 16 0 18 2tg
   diacylglycerol(plasmodium,C16:0,C18:2) [cytosol] <=> diacylglycerol(plasmodium,C16:0,C18:2) [Golgi]

30. dag pf 18 1 18 1r
   diacylglycerol(plasmodium,C18:1,C18:1) [endoplasmic reticulum] <=> diacylglycerol(plasmodium,C18:1,C18:1) [cytosol]

31. dag pf 18 1 18 1tg
   diacylglycerol(plasmodium,C18:1,C18:1) [cytosol] <=> diacylglycerol(plasmodium,C18:1,C18:1) [Golgi]

32. dag pf 18 1 18 2r
   diacylglycerol(plasmodium,C18:1,C18:2) [endoplasmic reticulum] <=> diacylglycerol(plasmodium,C18:1,C18:2) [cytosol]

33. dag pf 18 1 18 2tg
   diacylglycerol(plasmodium,C18:1,C18:2) [cytosol] <=> diacylglycerol(plasmodium,C18:1,C18:2) [Golgi]

34. dag pf 18 2 18 2r
   diacylglycerol(plasmodium,C18:2,C18:2) [endoplasmic reticulum] <=> diacylglycerol(plasmodium,C18:2,C18:2) [cytosol]

35. dag pf 18 2 18 2tg
   diacylglycerol(plasmodium,C18:2,C18:2) [cytosol] <=> diacylglycerol(plasmodium,C18:2,C18:2) [Golgi]

36. dag pf 16 0 16 0r
   diacylglycerol(plasmodium,C16:0,C16:0) [endoplasmic reticulum] <=> diacylglycerol(plasmodium,C16:0,C16:0) [cytosol]

37. dag pf 16 0 16 0tg
   diacylglycerol(plasmodium,C16:0,C16:0) [cytosol] <=> diacylglycerol(plasmodium,C16:0,C16:0) [Golgi]

38. pchol pf 16 0 16 0tg
   phosphatidylcholine(plasmodium,C16:0,C18:0) [cytosol] <=> phosphatidylcholine(plasmodium,C16:0,C18:0) [Golgi]

39. Formylmethionine deformylase 3.5.1.31
   N-Formyl-L-methionine + H2O => Formate + L-Methionine  (cytosol)
   Genes: PDF

40. N-acetylglucosamine kinase, EC 2.7.1.59
   N Acetyl D glucosamine + ATP => N-Acetyl-D-glucosamine6-phosphate + ADP + H+  (cytosol)

41. N-Acetyl-D-glucosamine transport (via diffusion)
   N Acetyl D glucosamine [cytosol] <=> N Acetyl D glucosamine [extracellular]

42. dag pf 20 4 20 4tg
   diacylglycerol(plasmodium,C20:4,C20:4) [cytosol] <=> diacylglycerol(plasmodium,C20:4,C20:4) [Golgi]

Boundary reactions, extracellular, both ways: 4-Aminobenzoate; Hemoglobin; Adenosine; arachidonicacid; L-Arginine; L-Asparagine; L-Aspartate; Calcium; Chloride; Co2+; Cu+; Cu2+; L-Cysteine; Fe2+; L-Glutamine; Glycine; Oxidizedglutathione; H2O; Hexadecanoate(n-C16:0); L-Histidine; L-Isoleucine; potassium; L-Leucine; Lipoate; linoleicacid(allcisC18:2)n-6; L-Lysine; L-Methionine; magnesium; Sodium; Nicotinate; nickel; O2; L-Phenylalanine; Phosphate; (R)-Pantothenate; L-Proline; Riboflavin; L-Serine; Thiamin; L-Threonine; Thymine; L-Tryptophan; L-Tyrosine; L-Valine; LignocericacidortetracosanoicacidC24:0; 4-pyridoxicacid.

Boundary reactions, extracellular, leaves the system: 4-Amino-5-hydroxymethyl-2-methylpyrimidine; 5-Formyltetrahydrofolate; Acetate; Adenine; ADP; L-Alanine; AMP; ATP; Choline; CO2; Cytosine; Dihydroxyacetone; Dihydropteroate; Folate; Formate; D-Fructose; L-Glutamate; Glycerol; Guanosine; Reducedglutathione; Guanine; H+; Bicarbonate; Inosine; D-Lactate; L-Lactate; D-Mannose; Methylglyoxal; Nicotinamide; Ammonium; octadecanoate(n-C18:0); octadecenoate(n-C18:1); Pyruvate; Thymidine; tetradecanoate(n-C14:0); Uracil; Uridine; L-pipecolicacid; 4 Hydroxy benzyl alcohol; Putrescine; Spermidine; Ornithine; cholesterol; N Acetyl D glucosamine.

Boundary reactions, extracellular, enters the system: D-Glucose; Hypoxanthine.